modelPP_EST (edkerk/pcSecYeastSpecies): Transport, Golgi Apparatus
Organism: Komagataella phaffii GS115
5 reactions.
The model file names no subsystems; reactions are grouped by the subsystem or pathway that their identifiers have in BiGG, VMH, KEGG or MetaCyc, so a group may be only a fragment of its pathway.

1. GDP intracellular transport (GDPtg)
   GDP [Golgi] <-> GDP [cytoplasm]

2. CO2 Golgi transport (CO2tg)
   CO2 [cytoplasm] <-> CO2 [Golgi]

3. phosphatidylethanolamine Golgi transport, yeast-specific (PEtg_SC)
   phosphatidylethanolamine, yeast-specific [cytoplasm] <-> phosphatidylethanolamine, yeast-specific [Golgi]

4. phosphatidylserine Golgi transport, yeast-specific (PStg_SC)
   phosphatidylserine, yeast-specific [cytoplasm] <-> phosphatidylserine, yeast-specific [Golgi]

5. Water transport into golgi (H2Otg)
   H2O [cytoplasm] <-> H2O [Golgi]